Folate Metabolism in Clostridium innocuum 2959
Subsystem of EMBL GEMs Clostridium innocuum 2959, a genome-scale metabolic model of Clostridium innocuum 2959. It holds 5 reactions and 4 genes.
The model file names no subsystems; reactions are grouped by the subsystem or pathway that their identifiers have in BiGG, VMH, KEGG or MetaCyc, so a group may be only a fragment of its pathway.

1. Formate-tetrahydrofolate ligase, EC 6.3.4.3
   ATP + Formate + 5,6,7,8-Tetrahydrofolate → 10-Formyltetrahydrofolate + ADP + Phosphate  (cytosol)
   Genes: WP_002606409.1 or WP_002606948.1

2. Methenyltetrahydrofolate cyclohydrolase, EC 3.5.4.9
   H2O + 5,10-Methenyltetrahydrofolate ⇌ 10-Formyltetrahydrofolate + H+  (cytosol)
   Genes: WP_002606409.1 or WP_002606948.1

3. Glycolaldehyde dehydrogenase, EC 1.2.1.21
   Glycolaldehyde + H2O + NAD+ → Glycolate + 2 H+ + NADH  (cytosol)
   Genes: WP_002608397.1

4. Methylenetetrahydrofolate dehydrogenase (NADP), EC 1.5.1.5
   5,10-Methylenetetrahydrofolate + NADP+ ⇌ 5,10-Methenyltetrahydrofolate + NADPH  (cytosol)
   Genes: WP_002606948.1

5. 5 10 methylenetetrahydrofolatereductase  NADPH, EC 1.5.1.20
   2 H+ + 5,10-Methylenetetrahydrofolate + NADPH → 5-Methyltetrahydrofolate + NADP+  (cytosol)
   Genes: WP_081616001.1